NAD metabolism in Staphylococcus aureus subsp aureus JKD6159
Subsystem of AGORA2 Staphylococcus aureus subsp aureus JKD6159, a genome-scale metabolic model of Staphylococcus aureus subsp aureus JKD6159, version 2.01. It holds 10 reactions and 9 genes.

reaction | equation | compartment | EC | gene rule | PMID
NAD Kinase | ATP + NAD+ → ADP + H+ + NADP+ | cytosol | 2.7.1.23 | SAA6159_RS04575 | -
NAD kinase (dTTP) | dTTP + NAD+ → dTDP + H+ + NADP+ | cytosol | 2.7.1.23 | SAA6159_RS04575 | -
Purine-Nucleoside Phosphorylase | phosphate + N-Ribosylnicotinamide ⇌ H+ + Nicotinamide + alpha-D-Ribose 1-phosphate | cytosol | 2.4.2.-, 2.4.2.1 | SAA6159_RS01920 or SAA6159_RS11070 or SAA6159_RS00605 | -
nicotinamidase | H2O + Nicotinamide → Nicotinate + Ammonium | cytosol | 3.5.1.19 | SAA6159_RS09995 | -
NAPRTase | H+ + Nicotinate + 5-Phospho-alpha-D-ribose 1-diphosphate → Nicotinate D-ribonucleotide + Diphosphate | cytosol | 2.4.2.11 | SAA6159_RS09970 | -
Nicotinate-Nucleotide Adenylyltransferase | ATP + H+ + Nicotinate D-ribonucleotide → Deamino-NAD+ + Diphosphate | cytosol | 2.7.7.1, 2.7.7.18 | 869816.3.1609.peg | -
NAD synthase (nh3) | ATP + Deamino-NAD+ + Ammonium → AMP + H+ + NAD+ + Diphosphate | cytosol | 6.3.1.5, 6.3.5.1 | 869816.3.1932.peg | -
Nicotinate-nucleotide dimethylbenzimidazole phosphoribosyltransferase | 5,6-Dimethylbenzimidazole + Nicotinate D-ribonucleotide → N1-(5-Phospho-alpha-D-ribosyl)-5,6-dimethylbenzimidazole + H+ + Nicotinate | cytosol | 2.4.2.21 | - | -
nucleotide phosphatase | H+ + Nicotinate + alpha-D-Ribose 1-phosphate ⇌ Nicotinate D-ribonucleoside + phosphate | cytosol | 2.4.2.1 | SAA6159_RS01920 or SAA6159_RS11070 or SAA6159_RS00605 | -
Nicotinate D-Ribonucleotide Phosphohydrolase | H2O + Nicotinate D-ribonucleotide → Nicotinate D-ribonucleoside + phosphate | cytosol | 3.1.3.-, 3.1.3.5 | SAA6159_RS00125 | -